A KEGG organism pathway
Organism: Rhodococcus sp. PBTS 1 (Prokaryotes > Bacteria > Actinomycetota > Rhodococcus)
Derived from the reference map by orthology, which does not show that the pathway is active here.

Reaction sequence 1:
(1) alpha-D-Glucose => alpha-D-Glucose 6-phosphate. ATP + alpha-D-Glucose <=> ADP + alpha-D-Glucose 6-phosphate (R01786, EC 2.7.1.2). Catalysed by glucokinase: mak (A3Q40_00044), glkA (A3Q40_01188). Alternatively: Polyphosphate + alpha-D-Glucose <=> Polyphosphate + alpha-D-Glucose 6-phosphate (R02189, EC 2.7.1.63). Catalysed by polyphosphate glucokinase: ppgK (A3Q40_01513).
(2) alpha-D-Glucose 6-phosphate <=> D-Fructose 6-phosphate (R13199, EC 5.3.1.9). Catalysed by glucose-6-phosphate isomerase: pgi (A3Q40_02639).
(3) D-Fructose 6-phosphate => D-Fructose 1,6-bisphosphate. ATP + D-Fructose 6-phosphate <=> ADP + D-Fructose 1,6-bisphosphate (R00756, EC 2.7.1.11). Catalysed by ATP-dependent phosphofructokinase / diphosphate-dependent phosphofructokinase: pfp (A3Q40_01297).
(4) D-Fructose 1,6-bisphosphate <=> Glycerone phosphate + D-Glyceraldehyde 3-phosphate (R01068, EC 4.1.2.13). Catalysed by fructose-bisphosphate aldolase, class II: fba_1 (A3Q40_00605), fba_2 (A3Q40_03197).
(5) Glycerone phosphate <=> D-Glyceraldehyde 3-phosphate. D-Glyceraldehyde 3-phosphate <=> Glycerone phosphate (R01015, EC 5.3.1.1). Catalysed by triosephosphate isomerase (TIM): tpiA (A3Q40_01640).
(6) D-Glyceraldehyde 3-phosphate <=> 3-Phospho-D-glyceroyl phosphate. D-Glyceraldehyde 3-phosphate + Orthophosphate + NAD+ <=> 3-Phospho-D-glyceroyl phosphate + NADH + H+ (R01061, EC 1.2.1.12). Catalysed by glyceraldehyde 3-phosphate dehydrogenase (phosphorylating): gapA (A3Q40_01638).
(7) 3-Phospho-D-glyceroyl phosphate <=> 3-Phospho-D-glycerate. ATP + 3-Phospho-D-glycerate <=> ADP + 3-Phospho-D-glyceroyl phosphate (R01512, EC 2.7.2.3). Catalysed by phosphoglycerate kinase: pgk (A3Q40_01639).
(8) 3-Phospho-D-glycerate <=> 2-Phospho-D-glycerate. 2-Phospho-D-glycerate <=> 3-Phospho-D-glycerate (R01518, EC 5.4.2.11). Catalysed by 2,3-bisphosphoglycerate-dependent phosphoglycerate mutase: gpmA_1 (A3Q40_00243).
(9) 2-Phospho-D-glycerate <=> Phosphoenolpyruvate. 2-Phospho-D-glycerate <=> Phosphoenolpyruvate + H2O (R00658, EC 4.2.1.11). Catalysed by enolase 1/2/3: eno (A3Q40_02519).
(10) Phosphoenolpyruvate => Pyruvate. ATP + Pyruvate <=> ADP + Phosphoenolpyruvate (R00200, EC 2.7.1.40). Catalysed by pyruvate kinase: pyk (A3Q40_01907).

Reaction sequence 2:
(1) Oxaloacetate => Phosphoenolpyruvate. GTP + Oxaloacetate <=> GDP + Phosphoenolpyruvate + CO2 (R00431, EC 4.1.1.32). Catalysed by phosphoenolpyruvate carboxykinase (GTP): pckG (A3Q40_00043). Alternatively: ITP + Oxaloacetate <=> IDP + Phosphoenolpyruvate + CO2 (R00726, EC 4.1.1.32). Catalysed by phosphoenolpyruvate carboxykinase (GTP): pckG.
(2) Phosphoenolpyruvate <=> 2-Phospho-D-glycerate. Reaction R00658 (eno), as in step 9 of reaction sequence 1.
(3) 2-Phospho-D-glycerate <=> 3-Phospho-D-glycerate. Reaction R01518 (gpmA_1), as in step 8 of reaction sequence 1.
(4) 3-Phospho-D-glycerate <=> 3-Phospho-D-glyceroyl phosphate. Reaction R01512 (pgk), as in step 7 of reaction sequence 1.
(5) 3-Phospho-D-glyceroyl phosphate <=> D-Glyceraldehyde 3-phosphate. Reaction R01061 (gapA), as in step 6 of reaction sequence 1.
(6) D-Glyceraldehyde 3-phosphate <=> Glycerone phosphate. Reaction R01015 (tpiA), as in step 5 of reaction sequence 1.
(7) Glycerone phosphate + D-Glyceraldehyde 3-phosphate <=> D-Fructose 1,6-bisphosphate. Reaction R01068 (fba_1, fba_2), as in step 4 of reaction sequence 1.
(8) D-Fructose 1,6-bisphosphate => D-Fructose 6-phosphate. D-Fructose 1,6-bisphosphate + H2O <=> D-Fructose 6-phosphate + Orthophosphate (R00762, EC 3.1.3.11). Catalysed by fructose-1,6-bisphosphatase II: glpX (A3Q40_02383).

Reaction sequence 3:
(1) Pyruvate + Thiamin diphosphate => 2-(alpha-Hydroxyethyl)thiamine diphosphate. Pyruvate + Thiamin diphosphate <=> 2-(alpha-Hydroxyethyl)thiamine diphosphate + CO2 (R00014, EC 1.2.4.1). Catalysed by pyruvate dehydrogenase E1 component: aceE_1 (A3Q40_01114), aceE_2 (A3Q40_02464).
(2) 2-(alpha-Hydroxyethyl)thiamine diphosphate + Enzyme N6-(lipoyl)lysine <=> [Dihydrolipoyllysine-residue acetyltransferase] S-acetyldihydrolipoyllysine + Thiamin diphosphate (R03270, EC 1.2.4.1). Catalysed by pyruvate dehydrogenase E1 component: aceE_1, aceE_2.
(3) [Dihydrolipoyllysine-residue acetyltransferase] S-acetyldihydrolipoyllysine <=> Acetyl-CoA + Enzyme N6-(dihydrolipoyl)lysine. Acetyl-CoA + Enzyme N6-(dihydrolipoyl)lysine <=> CoA + [Dihydrolipoyllysine-residue acetyltransferase] S-acetyldihydrolipoyllysine (R02569, EC 2.3.1.12). Catalysed by pyruvate dehydrogenase E2 component (dihydrolipoyllysine-residue acetyltransferase): dlaT (A3Q40_01156).
  Alternative to steps 1-3: Pyruvate => Acetyl-CoA. Pyruvate + CoA + NAD+ <=> Acetyl-CoA + CO2 + NADH + H+ (R00209, EC 1.2.1.104). Catalysed by pyruvate dehydrogenase E1 component: aceE_1, aceE_2; dihydrolipoyl dehydrogenase: lpdC (A3Q40_00189); pyruvate dehydrogenase E2 component (dihydrolipoyllysine-residue acetyltransferase): dlaT.
(4) Enzyme N6-(dihydrolipoyl)lysine <=> Enzyme N6-(lipoyl)lysine. Enzyme N6-(dihydrolipoyl)lysine + NAD+ <=> Enzyme N6-(lipoyl)lysine + NADH + H+ (R07618, EC 1.8.1.4). Catalysed by dihydrolipoyl dehydrogenase: lpdC.

Further reactions:
  alpha-D-Glucose <=> beta-D-Glucose (R01602, EC 5.1.3.3). Catalysed by aldose 1-epimerase: galM (A3Q40_02726).
  beta-D-Glucose => beta-D-Glucose 6-phosphate. ATP + beta-D-Glucose <=> ADP + beta-D-Glucose 6-phosphate (R01600, EC 2.7.1.2). Catalysed by glucokinase: mak, glkA.
  beta-D-Glucose => beta-D-Glucose 6-phosphate. Polyphosphate + beta-D-Glucose <=> Polyphosphate + beta-D-Glucose 6-phosphate (R02187, EC 2.7.1.63). Catalysed by polyphosphate glucokinase: ppgK.
  alpha-D-Glucose 6-phosphate <=> beta-D-Glucose 6-phosphate (R02739, EC 5.3.1.9). Catalysed by glucose-6-phosphate isomerase: pgi.
  alpha-D-Glucose 6-phosphate <=> beta-D-Fructose 6-phosphate (R02740, EC 5.3.1.9). Catalysed by glucose-6-phosphate isomerase: pgi.
  D-Fructose 6-phosphate <=> D-Fructose 1,6-bisphosphate. Diphosphate + D-Fructose 6-phosphate <=> Orthophosphate + D-Fructose 1,6-bisphosphate (R00764, EC 2.7.1.90). Catalysed by ATP-dependent phosphofructokinase / diphosphate-dependent phosphofructokinase: pfp.
  Acetate => Acetyl-CoA. ATP + Acetate + CoA <=> AMP + Diphosphate + Acetyl-CoA (R00235, EC 6.2.1.1). Catalysed by acetyl-CoA synthetase: acsA_1 (A3Q40_00952), acsA_4 (A3Q40_03463).
  Acetaldehyde <=> Acetate. Acetaldehyde + NAD+ + H2O <=> Acetate + NADH + H+ (R00710, EC 1.2.1.3). Catalysed by aldehyde dehydrogenase (NAD+): aldY (A3Q40_02806).
  Acetaldehyde <=> Acetate. Acetaldehyde + NADP+ + H2O <=> Acetate + NADPH + H+ (R00711, EC 1.2.1.-). Catalysed by aldehyde dehydrogenase: thcA (A3Q40_00437).
  Ethanol <=> Acetaldehyde. Ethanol + NADP+ <=> Acetaldehyde + NADPH + H+ (R00746, EC 1.1.1.2). Catalysed by alcohol dehydrogenase (NADP+): adhC2 (A3Q40_00205).
  Ethanol <=> Acetaldehyde. Ethanol + NAD+ <=> Acetaldehyde + NADH + H+ (R00754, EC 1.1.1.1). Catalysed by alcohol dehydrogenase, propanol-preferring: adhT_1 (A3Q40_00051).
  D-Glucose 1-phosphate <=> alpha-D-Glucose 6-phosphate (R00959, EC 5.4.2.2). Catalysed by phosphoglucomutase: pgm (A3Q40_01250).
  D-Glucose => alpha-D-Glucose 6-phosphate. Protein N(pi)-phospho-L-histidine + D-Glucose <=> Protein histidine + alpha-D-Glucose 6-phosphate (R02738, EC 2.7.1.199). Catalysed by sugar PTS system EIIA component: crr (A3Q40_00780).
  Salicin => Salicin 6-phosphate. Protein N(pi)-phospho-L-histidine + Salicin <=> Protein histidine + Salicin 6-phosphate (R04394, EC 2.7.1.-). Catalysed by sugar PTS system EIIA component: crr.
  Arbutin => Arbutin 6-phosphate. Protein N(pi)-phospho-L-histidine + Arbutin <=> Protein histidine + Arbutin 6-phosphate (R05132, EC 2.7.1.-). Catalysed by sugar PTS system EIIA component: crr.

Compounds on the reference map, across all species:
Pyruvate; Acetyl-CoA; D-Glucose; Acetate; Oxaloacetate; Thiamin diphosphate; Phosphoenolpyruvate; Acetaldehyde; D-Fructose 6-phosphate; D-Glucose 1-phosphate; Glycerone phosphate; D-Glyceraldehyde 3-phosphate; (S)-Lactate; 3-Phospho-D-glycerate; beta-D-Glucose; 3-Phospho-D-glyceroyl phosphate; alpha-D-Glucose; D-Fructose 1,6-bisphosphate; Ethanol; 2-Phospho-D-glycerate; alpha-D-Glucose 6-phosphate; 2,3-Bisphospho-D-glycerate; beta-D-Glucose 6-phosphate; Salicin; 2-(alpha-Hydroxyethyl)thiamine diphosphate; Arbutin; Arbutin 6-phosphate; Salicin 6-phosphate; Enzyme N6-(lipoyl)lysine; Enzyme N6-(dihydrolipoyl)lysine; [Dihydrolipoyllysine-residue acetyltransferase] S-acetyldihydrolipoyllysine

This pathway is Glycolysis / Gluconeogenesis - Rhodococcus sp. PBTS 1.
KEGG pathway rhu00010
Class: Metabolism > Carbohydrate metabolism

Glycolysis is the process of converting glucose into pyruvate and generating small amounts of ATP (energy) and NADH (reducing power). It is a central pathway that produces important precursor metabolites: six-carbon compounds of glucose-6P and fructose-6P and three-carbon compounds of glycerone-P, glyceraldehyde-3P, glycerate-3P, phosphoenolpyruvate, and pyruvate. Acetyl-CoA, another important precursor metabolite, is produced by oxidative decarboxylation of pyruvate. When the enzyme genes of this pathway are examined in completely sequenced genomes, the reaction steps of three-carbon compounds from glycerone-P to pyruvate form a conserved core module, which is found in almost all organisms and which sometimes contains operon structures in bacterial genomes. Gluconeogenesis is a synthesis pathway of glucose from noncarbohydrate precursors. It is essentially a reversal of glycolysis with minor variations of alternative paths.

Modules complete in this genome:
  Glycolysis, core module involving three-carbon compounds (M00002)
  Gluconeogenesis, oxaloacetate => fructose-6P (M00003)
  Glycolysis (Embden-Meyerhof pathway), glucose => pyruvate (M00001)
  Pyruvate oxidation, pyruvate => acetyl-CoA (M00307)

Related pathways:
  Citrate cycle (TCA cycle); Pentose phosphate pathway; Starch and sucrose metabolism; Pyruvate metabolism; Propanoate metabolism; Carbon fixation by Calvin cycle
